2. Energy metabolism in an organism or community that the file does not name (part 11 of 11)
Subsystem of Model Exported from COBRA Toolbox (lzh0321/dMORP-different-pH), a genome-scale metabolic model of an organism or community that the file does not name. It holds 1529 reactions and 554 genes.

1391. NAD+ phosphohydrolase (reversible) (R0792_REV)
   AMP [cytoplasm] + H+ [cytoplasm] + NMN [cytoplasm] + 0.0075054 prot-A0A8B4BS04 [unknownCompartment3] → H2O [cytoplasm] + NAD [cytoplasm]
   Genes: SAMN02745208_01018

1392. adenosine-3',5'-bisphosphate 3'-phosphohydrolase (reversible) (R0793_REV)
   AMP [cytoplasm] + Phosphate [cytoplasm] + 0.57279 prot-A0A8B4BVN6 [unknownCompartment3] → H2O [cytoplasm] + PAP [cytoplasm]
   Genes: SAMN02745208_02264

1393. putrescine/spermidine ABC transporter (T0074)
   ATP [cytoplasm] + H2O [cytoplasm] + Spermidine [extracellular] + 0.24168 prot-A0A8B4BV31 [unknownCompartment3] → ADP [cytoplasm] + Phosphate [cytoplasm] + Spermidine [cytoplasm]
   Genes: SAMN02745208_01756

1394. transport of glycerol-3-phosphate (T0075)
   ATP [cytoplasm] + Glycerol-3-phosphate [extracellular] + H2O [cytoplasm] + 0.235653 prot-A0A8B4BYA1 [unknownCompartment3] → ADP [cytoplasm] + Glycerol-3-phosphate [cytoplasm] + Phosphate [cytoplasm]
   Genes: SAMN02745208_02904

1395. Zn2+ ABC transporter (T0076)
   ATP [cytoplasm] + H2O [cytoplasm] + Zn2+ [extracellular] + 0.16408 prot-A0A8B4BS86 [unknownCompartment3] → ADP [cytoplasm] + Phosphate [cytoplasm] + Zn2+ [cytoplasm]
   Genes: SAMN02745208_01121

1396. methionine transport (T0079_EXP_1)
   ATP [cytoplasm] + D-Methionine [extracellular] + H2O [cytoplasm] + 0.177199 prot-A0A8B4BV71 [unknownCompartment3] → ADP [cytoplasm] + D-Methionine [cytoplasm] + Phosphate [cytoplasm]
   Genes: SAMN02745208_02034

1397. methionine transport (T0079_EXP_2)
   ATP [cytoplasm] + D-Methionine [extracellular] + H2O [cytoplasm] + 0.139454 prot-A0A8B4BVG1 [unknownCompartment3] → ADP [cytoplasm] + D-Methionine [cytoplasm] + Phosphate [cytoplasm]
   Genes: SAMN02745208_02035

1398. methionine transport (T0079_EXP_3)
   ATP [cytoplasm] + D-Methionine [extracellular] + H2O [cytoplasm] + 0.221675 prot-A0A8B4BVU1 [unknownCompartment3] → ADP [cytoplasm] + D-Methionine [cytoplasm] + Phosphate [cytoplasm]
   Genes: SAMN02745208_02036

1399. methionine transport (T0079_EXP_4)
   ATP [cytoplasm] + D-Methionine [extracellular] + H2O [cytoplasm] + 0.146731 prot-A0A8B4BWB6 [unknownCompartment3] → ADP [cytoplasm] + D-Methionine [cytoplasm] + Phosphate [cytoplasm]
   Genes: SAMN02745208_02207

1400. L-methionine S-oxide transport (T0080_EXP_1)
   ATP [cytoplasm] + H2O [cytoplasm] + L-Methionine-S-oxide [extracellular] + 0.177199 prot-A0A8B4BV71 [unknownCompartment3] → ADP [cytoplasm] + L-Methionine-S-oxide [cytoplasm] + Phosphate [cytoplasm]
   Genes: SAMN02745208_02034

1401. L-methionine S-oxide transport (T0080_EXP_2)
   ATP [cytoplasm] + H2O [cytoplasm] + L-Methionine-S-oxide [extracellular] + 0.139454 prot-A0A8B4BVG1 [unknownCompartment3] → ADP [cytoplasm] + L-Methionine-S-oxide [cytoplasm] + Phosphate [cytoplasm]
   Genes: SAMN02745208_02035

1402. L-methionine S-oxide transport (T0080_EXP_3)
   ATP [cytoplasm] + H2O [cytoplasm] + L-Methionine-S-oxide [extracellular] + 0.221675 prot-A0A8B4BVU1 [unknownCompartment3] → ADP [cytoplasm] + L-Methionine-S-oxide [cytoplasm] + Phosphate [cytoplasm]
   Genes: SAMN02745208_02036

1403. L-methionine S-oxide transport (T0080_EXP_4)
   ATP [cytoplasm] + H2O [cytoplasm] + L-Methionine-S-oxide [extracellular] + 0.146731 prot-A0A8B4BWB6 [unknownCompartment3] → ADP [cytoplasm] + L-Methionine-S-oxide [cytoplasm] + Phosphate [cytoplasm]
   Genes: SAMN02745208_02207

1404. copper P1B-ATPase;Cu transporting P-type ATPase;copper-transporting ATPase;Cu-ATPase (T0083)
   ATP [cytoplasm] + Cu2+ [cytoplasm] + H2O [cytoplasm] + 0.49289 prot-A0A8B4BX10 [unknownCompartment3] → ADP [cytoplasm] + Cu2+ [extracellular] + Phosphate [cytoplasm]
   Genes: SAMN02745208_02474

1405. glycine betaine ABC transporter (T0084_EXP_1)
   ATP [cytoplasm] + BET [extracellular] + H2O [cytoplasm] + 0.250432 prot-A0A8B4BUQ6 [unknownCompartment3] → ADP [cytoplasm] + BET [cytoplasm] + Phosphate [cytoplasm]
   Genes: SAMN02745208_01952

1406. glycine betaine ABC transporter (T0084_EXP_2)
   ATP [cytoplasm] + BET [extracellular] + H2O [cytoplasm] + 0.322841 prot-A0A8B4BRX5 [unknownCompartment3] → ADP [cytoplasm] + BET [cytoplasm] + Phosphate [cytoplasm]
   Genes: SAMN02745208_00986

1407. glycine betaine ABC transporter (T0084_EXP_3)
   ATP [cytoplasm] + BET [extracellular] + H2O [cytoplasm] + 0.20814 prot-A0A8B4BTZ0 [unknownCompartment3] → ADP [cytoplasm] + BET [cytoplasm] + Phosphate [cytoplasm]
   Genes: SAMN02745208_00987

1408. glycine betaine ABC transporter (T0084_EXP_4)
   ATP [cytoplasm] + BET [extracellular] + H2O [cytoplasm] + 0.136238 prot-A0A8B4BX04 [unknownCompartment3] → ADP [cytoplasm] + BET [cytoplasm] + Phosphate [cytoplasm]
   Genes: SAMN02745208_01951

1409. D-Xylose ketol-isomerase (R0042)
   Xylose [cytoplasm] + 0.0355169 prot-A0A8B4BVV4 [unknownCompartment3] → D-Xylulose [cytoplasm]
   Genes: SAMN02745208_01471

1410. D-Xylose ketol-isomerase (reversible) (R0042_REV)
   D-Xylulose [cytoplasm] + 1.06089 prot-A0A8B4BVV4 [unknownCompartment3] → Xylose [cytoplasm]
   Genes: SAMN02745208_01471

1411. ATP:D-xylulose 5-phosphotransferase (R0045)
   ATP [cytoplasm] + D-Xylulose [cytoplasm] + 0.00236995 prot-A0A8B4BWY1 [unknownCompartment3] → ADP [cytoplasm] + D-Xylulose5-phosphate [cytoplasm]
   Genes: SAMN02745208_02744

1412. xylitol:NAD+ 2-oxidoreductase (D-xylulose-forming) (reversible) (R0048_REV)
   D-Xylulose [cytoplasm] + H+ [cytoplasm] + NADH [cytoplasm] + 0.155287 prot_standard [unknownCompartment3] → NAD [cytoplasm] + Xylitol [cytoplasm]

1413. xylitol:NAD+ 2-oxidoreductase (D-xylulose-forming) (R0048)
   NAD [cytoplasm] + Xylitol [cytoplasm] + 0.155287 prot_standard [unknownCompartment3] → D-Xylulose [cytoplasm] + H+ [cytoplasm] + NADH [cytoplasm]

1414. D-altronate hydro-lyase (R0043)
   D-Altronate [cytoplasm] + 1.47386 prot-A0A8B4BVK4 [unknownCompartment3] → 2-keto-3-deoxygluconate [cytoplasm] + H2O [cytoplasm]
   Genes: SAMN02745208_02111

1415. ATP:2-dehydro-3-deoxy-D-gluconate 6-phosphotransferase (R0044_EXP_1)
   2-keto-3-deoxygluconate [cytoplasm] + ATP [cytoplasm] + 0.3735 prot-A0A8B4BV84 [unknownCompartment3] → 2-Keto-3-deoxy-6-phosphogluconate [cytoplasm] + ADP [cytoplasm]
   Genes: SAMN02745208_02116

1416. ATP:2-dehydro-3-deoxy-D-gluconate 6-phosphotransferase (R0044_EXP_2)
   2-keto-3-deoxygluconate [cytoplasm] + ATP [cytoplasm] + 0.38665 prot-A0A8B4BVP8 [unknownCompartment3] → 2-Keto-3-deoxy-6-phosphogluconate [cytoplasm] + ADP [cytoplasm]
   Genes: SAMN02745208_02109

1417. 2-keto-3-deoxy-D-gluconate dehydrogenase;2,5-didehydro-3-deoxy-L-galactonate 5-reductase;2-dehydro-3-deoxy-D-gluconate 5-dehydrogenase (R0655)
   2-keto-3-deoxygluconate [cytoplasm] + NAD [cytoplasm] + 319.884 prot-A0A8B4BVN8 [unknownCompartment3] → (4S)-4-6-Dihydroxy-2-5-dioxohexanoate [cytoplasm] + H+ [cytoplasm] + NADH [cytoplasm]
   Genes: SAMN02745208_02114

1418. 2-keto-3-deoxy-D-gluconate dehydrogenase;2,5-didehydro-3-deoxy-L-galactonate 5-reductase;2-dehydro-3-deoxy-D-gluconate 5-dehydrogenase (reversible) (R0655_REV)
   (4S)-4-6-Dihydroxy-2-5-dioxohexanoate [cytoplasm] + H+ [cytoplasm] + NADH [cytoplasm] + 319.884 prot-A0A8B4BVN8 [unknownCompartment3] → 2-keto-3-deoxygluconate [cytoplasm] + NAD [cytoplasm]
   Genes: SAMN02745208_02114

1419. 4-deoxy-L-threo-5-hexosulose-uronate ketol-isomerase;5-dehydro-4-deoxy-D-glucuronate isomerase (reversible) (R0712_REV)
   (4S)-4-6-Dihydroxy-2-5-dioxohexanoate [cytoplasm] + 0.186453 prot-A0A8B4BXD5 [unknownCompartment3] → 5-Dehydro-4-deoxy-D-glucuronate [cytoplasm]
   Genes: SAMN02745208_02115

1420. 4-deoxy-L-threo-5-hexosulose-uronate ketol-isomerase;5-dehydro-4-deoxy-D-glucuronate isomerase (R0712)
   5-Dehydro-4-deoxy-D-glucuronate [cytoplasm] + 0.423074 prot-A0A8B4BXD5 [unknownCompartment3] → (4S)-4-6-Dihydroxy-2-5-dioxohexanoate [cytoplasm]
   Genes: SAMN02745208_02115

1421. L-Arabinose ketol-isomerase (R0046)
   L-Arabinose [cytoplasm] + 0.155287 prot_standard [unknownCompartment3] → L-Ribulose [cytoplasm]

1422. L-Arabinose ketol-isomerase (reversible) (R0046_REV)
   L-Ribulose [cytoplasm] + 0.155287 prot_standard [unknownCompartment3] → L-Arabinose [cytoplasm]

1423. D-Galacturonate ketol-isomerase (R0050)
   D-Galacturonate [cytoplasm] + 6.37037 prot-A0A8B4BYQ4 [unknownCompartment3] → D-Tagaturonate [cytoplasm]
   Genes: SAMN02745208_02112

1424. D-Galacturonate ketol-isomerase (reversible) (R0050_REV)
   D-Tagaturonate [cytoplasm] + 0.0780045 prot-A0A8B4BYQ4 [unknownCompartment3] → D-Galacturonate [cytoplasm]
   Genes: SAMN02745208_02112

1425. D-Altronate:NAD+ 3-oxidoreductase (R0051)
   D-Tagaturonate [cytoplasm] + H+ [cytoplasm] + NADH [cytoplasm] + 13.5134 prot-A0A8B4BW17 [unknownCompartment3] → D-Altronate [cytoplasm] + NAD [cytoplasm]
   Genes: SAMN02745208_02110

1426. D-Altronate:NAD+ 3-oxidoreductase (reversible) (R0051_REV)
   D-Altronate [cytoplasm] + NAD [cytoplasm] + 9.28945 prot-A0A8B4BW17 [unknownCompartment3] → D-Tagaturonate [cytoplasm] + H+ [cytoplasm] + NADH [cytoplasm]
   Genes: SAMN02745208_02110

1427. L-Rhamnose ketol-isomerase (R0061)
   L-Rhamnose [cytoplasm] + 0.155287 prot_standard [unknownCompartment3] → L-Rhamnulose [cytoplasm]

1428. L-Rhamnose ketol-isomerase (reversible) (R0061_REV)
   L-Rhamnulose [cytoplasm] + 0.155287 prot_standard [unknownCompartment3] → L-Rhamnose [cytoplasm]

1429. rhamnose/lyxose:H+?symporter (reversible) (T0085_REV)
   H+ [cytoplasm] + L-Rhamnose [cytoplasm] → H+ [extracellular] + L-Rhamnose [extracellular]

1430. rhamnose/lyxose:H+?symporter (T0085)
   H+ [extracellular] + L-Rhamnose [extracellular] → H+ [cytoplasm] + L-Rhamnose [cytoplasm]

1431. ATP:L-rhamnulose 1-phosphotransferase (R0063)
   ATP [cytoplasm] + L-Rhamnulose [cytoplasm] + 0.155287 prot_standard [unknownCompartment3] → ADP [cytoplasm] + L-Rhamnulose-1-phosphate [cytoplasm]

1432. trans-4-Hydroxy-L-proline:NAD+ 5-oxidoreductase (R0451_EXP_1)
   Hydroxyproline [cytoplasm] + NAD [cytoplasm] + 0.00195977 prot-A0A8B4BTN2 [unknownCompartment3] → H+ [cytoplasm] + L-1-Pyrroline-3-hydroxy-5-carboxylate [cytoplasm] + NADH [cytoplasm]
   Genes: SAMN02745208_01420

1433. trans-4-Hydroxy-L-proline:NAD+ 5-oxidoreductase (reversible) (R0451_REV_EXP_1)
   H+ [cytoplasm] + L-1-Pyrroline-3-hydroxy-5-carboxylate [cytoplasm] + NADH [cytoplasm] + 0.00195977 prot-A0A8B4BTN2 [unknownCompartment3] → Hydroxyproline [cytoplasm] + NAD [cytoplasm]
   Genes: SAMN02745208_01420

1434. trans-4-Hydroxy-L-proline:NAD+ 5-oxidoreductase (R0451_EXP_2)
   Hydroxyproline [cytoplasm] + NAD [cytoplasm] + 0.00195124 prot-A0A8B4BUR6 [unknownCompartment3] → H+ [cytoplasm] + L-1-Pyrroline-3-hydroxy-5-carboxylate [cytoplasm] + NADH [cytoplasm]
   Genes: SAMN02745208_00777

1435. trans-4-Hydroxy-L-proline:NAD+ 5-oxidoreductase (reversible) (R0451_REV_EXP_2)
   H+ [cytoplasm] + L-1-Pyrroline-3-hydroxy-5-carboxylate [cytoplasm] + NADH [cytoplasm] + 0.00195124 prot-A0A8B4BUR6 [unknownCompartment3] → Hydroxyproline [cytoplasm] + NAD [cytoplasm]
   Genes: SAMN02745208_00777

1436. L-1-pyrroline-3-hydroxy-5-carboxylate:NAD+ oxidoreductase (R0454)
   2 H2O [cytoplasm] + L-1-Pyrroline-3-hydroxy-5-carboxylate [cytoplasm] + NAD [cytoplasm] + 0.6335 prot-A0A8B4BPL1 [unknownCompartment3] → 4-Hydroxy-L-glutamate [cytoplasm] + H+ [cytoplasm] + NADH [cytoplasm]
   Genes: SAMN02745208_00182

1437. L-1-pyrroline-3-hydroxy-5-carboxylate:NAD+ oxidoreductase (R0455)
   2 H2O [cytoplasm] + L-1-Pyrroline-3-hydroxy-5-carboxylate [cytoplasm] + NADP [cytoplasm] + 0.6335 prot-A0A8B4BPL1 [unknownCompartment3] → 4-Hydroxy-L-glutamate [cytoplasm] + H+ [cytoplasm] + NADPH [cytoplasm]
   Genes: SAMN02745208_00182

1438. pyridoxal kinase (R0611)
   ATP [cytoplasm] + Pyridoxal [cytoplasm] + 0.0624025 prot-A0A8B4BVI3 [unknownCompartment3] → ADP [cytoplasm] + Pyridoxal-phosphate [cytoplasm]
   Genes: SAMN02745208_02072

1439. alcohol dehydrogenase (R0626)
   NAD [cytoplasm] + Primary-alcohol [cytoplasm] + 0.00210939 prot-A0A8B4BVZ3 [unknownCompartment3] → Aldehyde [cytoplasm] + H+ [cytoplasm] + NADH [cytoplasm]
   Genes: SAMN02745208_01201

1440. alcohol dehydrogenase (reversible) (R0626_REV)
   Aldehyde [cytoplasm] + H+ [cytoplasm] + NADH [cytoplasm] + 0.00616157 prot-A0A8B4BVZ3 [unknownCompartment3] → NAD [cytoplasm] + Primary-alcohol [cytoplasm]
   Genes: SAMN02745208_01201

1441. beta-ketoadipyl CoA thiolase;3-oxoadipyl-CoA thiolase;beta-ketoadipyl-CoA thiolase;succinyl-CoA:acetyl-CoA C-succinyltransferase (R0631_EXP_1)
   3-Oxoadipyl-CoA [cytoplasm] + CoA [cytoplasm] + 1.45335 prot-A0A8B4BX50 [unknownCompartment3] → Acetyl-CoA [cytoplasm] + Succinyl-CoA [cytoplasm]
   Genes: SAMN02745208_01581

1442. beta-ketoadipyl CoA thiolase;3-oxoadipyl-CoA thiolase;beta-ketoadipyl-CoA thiolase;succinyl-CoA:acetyl-CoA C-succinyltransferase (R0631_EXP_2)
   3-Oxoadipyl-CoA [cytoplasm] + CoA [cytoplasm] + 1.46752 prot-A0A8B4BYB3 [unknownCompartment3] → Acetyl-CoA [cytoplasm] + Succinyl-CoA [cytoplasm]
   Genes: SAMN02745208_01978

1443. acrylyl-CoA reductase (R0636)
   H+ [cytoplasm] + NADPH [cytoplasm] + Propenoyl-CoA [cytoplasm] + 0.749209 prot-A0A8B4BW27 [unknownCompartment3] → NADP [cytoplasm] + Propanoyl-CoA [cytoplasm]
   Genes: SAMN02745208_01231

1444. 3-methylmalate dehydrogenase;beta-methyl-D-malate dehydrogenase (R0639)
   D-erythro-3-Methylmalate [cytoplasm] + NAD [cytoplasm] + 0.600603 prot-A0A8B4BTW7 [unknownCompartment3] → 2-Oxobutyrate [cytoplasm] + CO2 [cytoplasm] + H+ [cytoplasm] + NADH [cytoplasm]
   Genes: SAMN02745208_00705

1445. D-glucuronate isomerase (R0653)
   D-Glucuronate [cytoplasm] + 0.0780045 prot-A0A8B4BYQ4 [unknownCompartment3] → D-Fructuronate [cytoplasm]
   Genes: SAMN02745208_02112

1446. D-glucuronate isomerase (reversible) (R0653_REV)
   D-Fructuronate [cytoplasm] + 0.0780045 prot-A0A8B4BYQ4 [unknownCompartment3] → D-Glucuronate [cytoplasm]
   Genes: SAMN02745208_02112

1447. pyridoxal kinase;pyridoxine kinase (R0670)
   ATP [cytoplasm] + Pyridoxine [cytoplasm] + 0.0670059 prot-A0A8B4BVI3 [unknownCompartment3] → ADP [cytoplasm] + Pyridoxine-phosphate [cytoplasm]
   Genes: SAMN02745208_02072

1448. all-trans-retinol dehydrogenase (R0677_EXP_1)
   NAD [cytoplasm] + Retinol [cytoplasm] + 362.212 prot-A0A8B4BVZ3 [unknownCompartment3] → H+ [cytoplasm] + NADH [cytoplasm] + Retinal [cytoplasm]
   Genes: SAMN02745208_01201

1449. all-trans-retinol dehydrogenase (reversible) (R0677_REV_EXP_1)
   H+ [cytoplasm] + NADH [cytoplasm] + Retinal [cytoplasm] + 362.212 prot-A0A8B4BVZ3 [unknownCompartment3] → NAD [cytoplasm] + Retinol [cytoplasm]
   Genes: SAMN02745208_01201

1450. all-trans-retinol dehydrogenase (R0677_EXP_2)
   NAD [cytoplasm] + Retinol [cytoplasm] + 415.526 prot-A0A8B4BWX8 [unknownCompartment3] → H+ [cytoplasm] + NADH [cytoplasm] + Retinal [cytoplasm]
   Genes: SAMN02745208_02746

1451. all-trans-retinol dehydrogenase (reversible) (R0677_REV_EXP_2)
   H+ [cytoplasm] + NADH [cytoplasm] + Retinal [cytoplasm] + 415.526 prot-A0A8B4BWX8 [unknownCompartment3] → NAD [cytoplasm] + Retinol [cytoplasm]
   Genes: SAMN02745208_02746

1452. phenylacetaldehyde dehydrogenase (R0685)
   H2O [cytoplasm] + NAD [cytoplasm] + Phenylacetaldehyde [cytoplasm] + 0.0185864 prot-A0A8B4BTY1 [unknownCompartment3] → H+ [cytoplasm] + NADH [cytoplasm] + Phenylacetic-acid [cytoplasm]
   Genes: SAMN02745208_00509

1453. phenylacetaldehyde dehydrogenase (reversible) (R0685_REV)
   H+ [cytoplasm] + NADH [cytoplasm] + Phenylacetic-acid [cytoplasm] + 0.0185864 prot-A0A8B4BTY1 [unknownCompartment3] → H2O [cytoplasm] + NAD [cytoplasm] + Phenylacetaldehyde [cytoplasm]
   Genes: SAMN02745208_00509

1454. RXN-12492 (reversible) (R0686_REV_EXP_1)
   NH3 [cytoplasm] + Phenylacetic-acid [cytoplasm] + 0.00141002 prot-A0A8B4BS83 [unknownCompartment3] → 2-Phenylacetamide [cytoplasm] + H2O [cytoplasm]
   Genes: SAMN02745208_00898

1455. RXN-12492 (R0686_EXP_1)
   2-Phenylacetamide [cytoplasm] + H2O [cytoplasm] + 0.00141002 prot-A0A8B4BS83 [unknownCompartment3] → NH3 [cytoplasm] + Phenylacetic-acid [cytoplasm]
   Genes: SAMN02745208_00898

1456. RXN-12492 (reversible) (R0686_REV_EXP_2)
   NH3 [cytoplasm] + Phenylacetic-acid [cytoplasm] + 0.0020647 prot-A0A8B4BWF5 [unknownCompartment3] → 2-Phenylacetamide [cytoplasm] + H2O [cytoplasm]
   Genes: SAMN02745208_01362

1457. RXN-12492 (R0686_EXP_2)
   2-Phenylacetamide [cytoplasm] + H2O [cytoplasm] + 0.0020647 prot-A0A8B4BWF5 [unknownCompartment3] → NH3 [cytoplasm] + Phenylacetic-acid [cytoplasm]
   Genes: SAMN02745208_01362

1458. RXN-12492 (reversible) (R0686_REV_EXP_3)
   NH3 [cytoplasm] + Phenylacetic-acid [cytoplasm] + 0.00124195 prot-A0A8B4BTR4 [unknownCompartment3] → 2-Phenylacetamide [cytoplasm] + H2O [cytoplasm]
   Genes: SAMN02745208_00438

1459. RXN-12492 (R0686_EXP_3)
   2-Phenylacetamide [cytoplasm] + H2O [cytoplasm] + 0.00124195 prot-A0A8B4BTR4 [unknownCompartment3] → NH3 [cytoplasm] + Phenylacetic-acid [cytoplasm]
   Genes: SAMN02745208_00438

1460. 3-hydroxypropionyl-CoA dehydratase;D-specific acryloyl-CoA hydratase (R0689)
   3-Hydroxypropionyl-CoA [cytoplasm] + 0.0806916 prot-A0A8B4BUK0 [unknownCompartment3] → H2O [cytoplasm] + Propenoyl-CoA [cytoplasm]
   Genes: SAMN02745208_01776

1461. 3-hydroxypropionyl-CoA dehydratase;D-specific acryloyl-CoA hydratase (reversible) (R0689_REV)
   H2O [cytoplasm] + Propenoyl-CoA [cytoplasm] + 0.0806916 prot-A0A8B4BUK0 [unknownCompartment3] → 3-Hydroxypropionyl-CoA [cytoplasm]
   Genes: SAMN02745208_01776

1462. butanol dehydrogenase;butyraldehyde reductase (R0699_EXP_1)
   Butanal [cytoplasm] + H+ [cytoplasm] + NADH [cytoplasm] + 0.572948 prot-A0A8B4BUT8 [unknownCompartment3] → 1-Butanol [cytoplasm] + NAD [cytoplasm]
   Genes: SAMN02745208_01345

1463. butanol dehydrogenase;butyraldehyde reductase (reversible) (R0699_REV_EXP_1)
   1-Butanol [cytoplasm] + NAD [cytoplasm] + 0.852251 prot-A0A8B4BUT8 [unknownCompartment3] → Butanal [cytoplasm] + H+ [cytoplasm] + NADH [cytoplasm]
   Genes: SAMN02745208_01345

1464. butanol dehydrogenase;butyraldehyde reductase (R0699_EXP_2)
   Butanal [cytoplasm] + H+ [cytoplasm] + NADH [cytoplasm] + 1.41069 prot-A0A8B4BV24 [unknownCompartment3] → 1-Butanol [cytoplasm] + NAD [cytoplasm]
   Genes: SAMN02745208_01746

1465. butanol dehydrogenase;butyraldehyde reductase (reversible) (R0699_REV_EXP_2)
   1-Butanol [cytoplasm] + NAD [cytoplasm] + 1.56624 prot-A0A8B4BV24 [unknownCompartment3] → Butanal [cytoplasm] + H+ [cytoplasm] + NADH [cytoplasm]
   Genes: SAMN02745208_01746

1466. butanal reductase;butanol dehydrogenase;butanal reducatase (R0700_EXP_1)
   Butanal [cytoplasm] + H+ [cytoplasm] + NADPH [cytoplasm] + 0.0577637 prot-A0A8B4BU80 [unknownCompartment3] → 1-Butanol [cytoplasm] + NADP [cytoplasm]
   Genes: SAMN02745208_01710

1467. butanal reductase;butanol dehydrogenase;butanal reducatase (reversible) (R0700_REV_EXP_1)
   1-Butanol [cytoplasm] + NADP [cytoplasm] + 0.00076566 prot-A0A8B4BU80 [unknownCompartment3] → Butanal [cytoplasm] + H+ [cytoplasm] + NADPH [cytoplasm]
   Genes: SAMN02745208_01710

1468. butanal reductase;butanol dehydrogenase;butanal reducatase (R0700_EXP_2)
   Butanal [cytoplasm] + H+ [cytoplasm] + NADPH [cytoplasm] + 0.0598154 prot-A0A8B4BXN9 [unknownCompartment3] → 1-Butanol [cytoplasm] + NADP [cytoplasm]
   Genes: SAMN02745208_02707

1469. butanal reductase;butanol dehydrogenase;butanal reducatase (reversible) (R0700_REV_EXP_2)
   1-Butanol [cytoplasm] + NADP [cytoplasm] + 0.000792855 prot-A0A8B4BXN9 [unknownCompartment3] → Butanal [cytoplasm] + H+ [cytoplasm] + NADPH [cytoplasm]
   Genes: SAMN02745208_02707

1470. (R)-2-methylmalate hydro-lyase (2-methylmaleate-forming) (R0703)
   (R)-2-Methylmalate [cytoplasm] + 0.0479283 prot-A0A8B4BRP3 [unknownCompartment3] + 0.110133 prot-A0A8B4BUI1 [unknownCompartment3] → 2-Methylmaleate [cytoplasm] + H2O [cytoplasm]
   Genes: SAMN02745208_00703 and SAMN02745208_00704

1471. (R)-2-methylmalate hydro-lyase (2-methylmaleate-forming) (reversible) (R0703_REV)
   2-Methylmaleate [cytoplasm] + H2O [cytoplasm] + 0.000517541 prot-A0A8B4BRP3 [unknownCompartment3] + 0.00118924 prot-A0A8B4BUI1 [unknownCompartment3] → (R)-2-Methylmalate [cytoplasm]
   Genes: SAMN02745208_00703 and SAMN02745208_00704

1472. beta-methyl-D-malate hydro-lyase (2-methylmaleate-forming) (R0704)
   2-Methylmaleate [cytoplasm] + H2O [cytoplasm] + 0.000517541 prot-A0A8B4BRP3 [unknownCompartment3] + 0.00118924 prot-A0A8B4BUI1 [unknownCompartment3] → D-erythro-3-Methylmalate [cytoplasm]
   Genes: SAMN02745208_00703 and SAMN02745208_00704

1473. enoyl-CoA hydratase;3-hydroxy-isobutyryl-CoA hydro-lyase (R0710_EXP_1)
   2-Methylprop-2-enoyl-CoA [cytoplasm] + H2O [cytoplasm] + 0.00136693 prot-A0A8B4BUK0 [unknownCompartment3] → (S)-3-Hydroxyisobutyryl-CoA [cytoplasm]
   Genes: SAMN02745208_01776

1474. enoyl-CoA hydratase;3-hydroxy-isobutyryl-CoA hydro-lyase (reversible) (R0710_REV_EXP_1)
   (S)-3-Hydroxyisobutyryl-CoA [cytoplasm] + 0.00136693 prot-A0A8B4BUK0 [unknownCompartment3] → 2-Methylprop-2-enoyl-CoA [cytoplasm] + H2O [cytoplasm]
   Genes: SAMN02745208_01776

1475. enoyl-CoA hydratase;3-hydroxy-isobutyryl-CoA hydro-lyase (R0710_EXP_2)
   2-Methylprop-2-enoyl-CoA [cytoplasm] + H2O [cytoplasm] + 0.00140242 prot-A0A8B4BU05 [unknownCompartment3] → (S)-3-Hydroxyisobutyryl-CoA [cytoplasm]
   Genes: SAMN02745208_00539

1476. enoyl-CoA hydratase;3-hydroxy-isobutyryl-CoA hydro-lyase (reversible) (R0710_REV_EXP_2)
   (S)-3-Hydroxyisobutyryl-CoA [cytoplasm] + 0.00140242 prot-A0A8B4BU05 [unknownCompartment3] → 2-Methylprop-2-enoyl-CoA [cytoplasm] + H2O [cytoplasm]
   Genes: SAMN02745208_00539

1477. R04594 (R0719)
   H2O [cytoplasm] + alpha-Ribazole-5-phosphate [cytoplasm] + 0.134919 prot-A0A8B4BUV7 [unknownCompartment3] → Phosphate [cytoplasm] + alpha-Ribazole [cytoplasm]
   Genes: SAMN02745208_01912

1478. R04594 (reversible) (R0719_REV)
   Phosphate [cytoplasm] + alpha-Ribazole [cytoplasm] + 0.210457 prot-A0A8B4BUV7 [unknownCompartment3] → H2O [cytoplasm] + alpha-Ribazole-5-phosphate [cytoplasm]
   Genes: SAMN02745208_01912

1479. trans-3-Chloro-2-propene-1-ol:NAD+ oxidoreductase (R0729_EXP_1)
   NAD [cytoplasm] + trans-3-Chloro-2-propene-1-ol [cytoplasm] + 0.00210939 prot-A0A8B4BVZ3 [unknownCompartment3] → H+ [cytoplasm] + NADH [cytoplasm] + trans-3-Chloroallyl-aldehyde [cytoplasm]
   Genes: SAMN02745208_01201

1480. trans-3-Chloro-2-propene-1-ol:NAD+ oxidoreductase (reversible) (R0729_REV_EXP_1)
   H+ [cytoplasm] + NADH [cytoplasm] + trans-3-Chloroallyl-aldehyde [cytoplasm] + 0.00616157 prot-A0A8B4BVZ3 [unknownCompartment3] → NAD [cytoplasm] + trans-3-Chloro-2-propene-1-ol [cytoplasm]
   Genes: SAMN02745208_01201

1481. trans-3-Chloro-2-propene-1-ol:NAD+ oxidoreductase (R0729_EXP_2)
   NAD [cytoplasm] + trans-3-Chloro-2-propene-1-ol [cytoplasm] + 0.00241987 prot-A0A8B4BWX8 [unknownCompartment3] → H+ [cytoplasm] + NADH [cytoplasm] + trans-3-Chloroallyl-aldehyde [cytoplasm]
   Genes: SAMN02745208_02746

1482. trans-3-Chloro-2-propene-1-ol:NAD+ oxidoreductase (reversible) (R0729_REV_EXP_2)
   H+ [cytoplasm] + NADH [cytoplasm] + trans-3-Chloroallyl-aldehyde [cytoplasm] + 0.00706848 prot-A0A8B4BWX8 [unknownCompartment3] → NAD [cytoplasm] + trans-3-Chloro-2-propene-1-ol [cytoplasm]
   Genes: SAMN02745208_02746

1483. trans-3-Chloro-2-propene-1-ol:NAD+ oxidoreductase (R0729_EXP_3)
   NAD [cytoplasm] + trans-3-Chloro-2-propene-1-ol [cytoplasm] + 0.00552031 prot-A0A8B4BUT8 [unknownCompartment3] → H+ [cytoplasm] + NADH [cytoplasm] + trans-3-Chloroallyl-aldehyde [cytoplasm]
   Genes: SAMN02745208_01345

1484. trans-3-Chloro-2-propene-1-ol:NAD+ oxidoreductase (reversible) (R0729_REV_EXP_3)
   H+ [cytoplasm] + NADH [cytoplasm] + trans-3-Chloroallyl-aldehyde [cytoplasm] + 0.0161249 prot-A0A8B4BUT8 [unknownCompartment3] → NAD [cytoplasm] + trans-3-Chloro-2-propene-1-ol [cytoplasm]
   Genes: SAMN02745208_01345

1485. cis-3-chloro-2-propene-1-ol:NAD+ oxidoreductase (R0730_EXP_1)
   NAD [cytoplasm] + cis-3-Chloro-2-propene-1-ol [cytoplasm] + 0.00210939 prot-A0A8B4BVZ3 [unknownCompartment3] → H+ [cytoplasm] + NADH [cytoplasm] + cis-3-Chloroallyl-aldehyde [cytoplasm]
   Genes: SAMN02745208_01201

1486. cis-3-chloro-2-propene-1-ol:NAD+ oxidoreductase (reversible) (R0730_REV_EXP_1)
   H+ [cytoplasm] + NADH [cytoplasm] + cis-3-Chloroallyl-aldehyde [cytoplasm] + 0.00616157 prot-A0A8B4BVZ3 [unknownCompartment3] → NAD [cytoplasm] + cis-3-Chloro-2-propene-1-ol [cytoplasm]
   Genes: SAMN02745208_01201

1487. cis-3-chloro-2-propene-1-ol:NAD+ oxidoreductase (R0730_EXP_2)
   NAD [cytoplasm] + cis-3-Chloro-2-propene-1-ol [cytoplasm] + 0.00241987 prot-A0A8B4BWX8 [unknownCompartment3] → H+ [cytoplasm] + NADH [cytoplasm] + cis-3-Chloroallyl-aldehyde [cytoplasm]
   Genes: SAMN02745208_02746

1488. cis-3-chloro-2-propene-1-ol:NAD+ oxidoreductase (reversible) (R0730_REV_EXP_2)
   H+ [cytoplasm] + NADH [cytoplasm] + cis-3-Chloroallyl-aldehyde [cytoplasm] + 0.00706848 prot-A0A8B4BWX8 [unknownCompartment3] → NAD [cytoplasm] + cis-3-Chloro-2-propene-1-ol [cytoplasm]
   Genes: SAMN02745208_02746

1489. cis-3-chloro-2-propene-1-ol:NAD+ oxidoreductase (R0730_EXP_3)
   NAD [cytoplasm] + cis-3-Chloro-2-propene-1-ol [cytoplasm] + 0.00552031 prot-A0A8B4BUT8 [unknownCompartment3] → H+ [cytoplasm] + NADH [cytoplasm] + cis-3-Chloroallyl-aldehyde [cytoplasm]
   Genes: SAMN02745208_01345

1490. cis-3-chloro-2-propene-1-ol:NAD+ oxidoreductase (reversible) (R0730_REV_EXP_3)
   H+ [cytoplasm] + NADH [cytoplasm] + cis-3-Chloroallyl-aldehyde [cytoplasm] + 0.0161249 prot-A0A8B4BUT8 [unknownCompartment3] → NAD [cytoplasm] + cis-3-Chloro-2-propene-1-ol [cytoplasm]
   Genes: SAMN02745208_01345

1491. Acylamide aminohydrolase (R0737_EXP_1)
   Benzamide [cytoplasm] + H2O [cytoplasm] + 0.00853584 prot-A0A8B4BS83 [unknownCompartment3] → Benzoate [cytoplasm] + NH3 [cytoplasm]
   Genes: SAMN02745208_00898

1492. Acylamide aminohydrolase (reversible) (R0737_REV_EXP_1)
   Benzoate [cytoplasm] + NH3 [cytoplasm] + 0.00141002 prot-A0A8B4BS83 [unknownCompartment3] → Benzamide [cytoplasm] + H2O [cytoplasm]
   Genes: SAMN02745208_00898

1493. Acylamide aminohydrolase (R0737_EXP_2)
   Benzamide [cytoplasm] + H2O [cytoplasm] + 0.0124991 prot-A0A8B4BWF5 [unknownCompartment3] → Benzoate [cytoplasm] + NH3 [cytoplasm]
   Genes: SAMN02745208_01362

1494. Acylamide aminohydrolase (reversible) (R0737_REV_EXP_2)
   Benzoate [cytoplasm] + NH3 [cytoplasm] + 0.0020647 prot-A0A8B4BWF5 [unknownCompartment3] → Benzamide [cytoplasm] + H2O [cytoplasm]
   Genes: SAMN02745208_01362

1495. Acylamide aminohydrolase (R0737_EXP_3)
   Benzamide [cytoplasm] + H2O [cytoplasm] + 0.00751841 prot-A0A8B4BTR4 [unknownCompartment3] → Benzoate [cytoplasm] + NH3 [cytoplasm]
   Genes: SAMN02745208_00438

1496. Acylamide aminohydrolase (reversible) (R0737_REV_EXP_3)
   Benzoate [cytoplasm] + NH3 [cytoplasm] + 0.00124195 prot-A0A8B4BTR4 [unknownCompartment3] → Benzamide [cytoplasm] + H2O [cytoplasm]
   Genes: SAMN02745208_00438

1497. R06063 (R0740)
   5-Hydroxyisourate [cytoplasm] + H2O [cytoplasm] + 0.155287 prot_standard [unknownCompartment3] → (R)-Allantoin [cytoplasm] + CO2 [cytoplasm]

1498. R06063 (reversible) (R0740_REV)
   (R)-Allantoin [cytoplasm] + CO2 [cytoplasm] + 0.155287 prot_standard [unknownCompartment3] → 5-Hydroxyisourate [cytoplasm] + H2O [cytoplasm]

1499. 1-hydroxymethylnaphthalene:NAD+ oxidoreductase (R0742_EXP_1)
   1-Hydroxymethylnaphthalene [cytoplasm] + NAD [cytoplasm] + 0.00210939 prot-A0A8B4BVZ3 [unknownCompartment3] → 1-Naphthaldehyde [cytoplasm] + H+ [cytoplasm] + NADH [cytoplasm]
   Genes: SAMN02745208_01201

1500. 1-hydroxymethylnaphthalene:NAD+ oxidoreductase (reversible) (R0742_REV_EXP_1)
   1-Naphthaldehyde [cytoplasm] + H+ [cytoplasm] + NADH [cytoplasm] + 0.00616157 prot-A0A8B4BVZ3 [unknownCompartment3] → 1-Hydroxymethylnaphthalene [cytoplasm] + NAD [cytoplasm]
   Genes: SAMN02745208_01201

1501. 1-hydroxymethylnaphthalene:NAD+ oxidoreductase (R0742_EXP_2)
   1-Hydroxymethylnaphthalene [cytoplasm] + NAD [cytoplasm] + 0.00241987 prot-A0A8B4BWX8 [unknownCompartment3] → 1-Naphthaldehyde [cytoplasm] + H+ [cytoplasm] + NADH [cytoplasm]
   Genes: SAMN02745208_02746

1502. 1-hydroxymethylnaphthalene:NAD+ oxidoreductase (reversible) (R0742_REV_EXP_2)
   1-Naphthaldehyde [cytoplasm] + H+ [cytoplasm] + NADH [cytoplasm] + 0.00706848 prot-A0A8B4BWX8 [unknownCompartment3] → 1-Hydroxymethylnaphthalene [cytoplasm] + NAD [cytoplasm]
   Genes: SAMN02745208_02746

1503. 1-hydroxymethylnaphthalene:NAD+ oxidoreductase (R0742_EXP_3)
   1-Hydroxymethylnaphthalene [cytoplasm] + NAD [cytoplasm] + 0.00552031 prot-A0A8B4BUT8 [unknownCompartment3] → 1-Naphthaldehyde [cytoplasm] + H+ [cytoplasm] + NADH [cytoplasm]
   Genes: SAMN02745208_01345

1504. 1-hydroxymethylnaphthalene:NAD+ oxidoreductase (reversible) (R0742_REV_EXP_3)
   1-Naphthaldehyde [cytoplasm] + H+ [cytoplasm] + NADH [cytoplasm] + 0.0161249 prot-A0A8B4BUT8 [unknownCompartment3] → 1-Hydroxymethylnaphthalene [cytoplasm] + NAD [cytoplasm]
   Genes: SAMN02745208_01345

1505. (2-naphthyl)methanol:NAD+ oxidoreductase (R0743_EXP_1)
   (2-Naphthyl)methanol [cytoplasm] + NAD [cytoplasm] + 0.00210939 prot-A0A8B4BVZ3 [unknownCompartment3] → 2-Naphthaldehyde [cytoplasm] + H+ [cytoplasm] + NADH [cytoplasm]
   Genes: SAMN02745208_01201

1506. (2-naphthyl)methanol:NAD+ oxidoreductase (reversible) (R0743_REV_EXP_1)
   2-Naphthaldehyde [cytoplasm] + H+ [cytoplasm] + NADH [cytoplasm] + 0.00616157 prot-A0A8B4BVZ3 [unknownCompartment3] → (2-Naphthyl)methanol [cytoplasm] + NAD [cytoplasm]
   Genes: SAMN02745208_01201

1507. (2-naphthyl)methanol:NAD+ oxidoreductase (R0743_EXP_2)
   (2-Naphthyl)methanol [cytoplasm] + NAD [cytoplasm] + 0.00241987 prot-A0A8B4BWX8 [unknownCompartment3] → 2-Naphthaldehyde [cytoplasm] + H+ [cytoplasm] + NADH [cytoplasm]
   Genes: SAMN02745208_02746

1508. (2-naphthyl)methanol:NAD+ oxidoreductase (reversible) (R0743_REV_EXP_2)
   2-Naphthaldehyde [cytoplasm] + H+ [cytoplasm] + NADH [cytoplasm] + 0.00706848 prot-A0A8B4BWX8 [unknownCompartment3] → (2-Naphthyl)methanol [cytoplasm] + NAD [cytoplasm]
   Genes: SAMN02745208_02746

1509. (2-naphthyl)methanol:NAD+ oxidoreductase (R0743_EXP_3)
   (2-Naphthyl)methanol [cytoplasm] + NAD [cytoplasm] + 0.00552031 prot-A0A8B4BUT8 [unknownCompartment3] → 2-Naphthaldehyde [cytoplasm] + H+ [cytoplasm] + NADH [cytoplasm]
   Genes: SAMN02745208_01345

1510. (2-naphthyl)methanol:NAD+ oxidoreductase (reversible) (R0743_REV_EXP_3)
   2-Naphthaldehyde [cytoplasm] + H+ [cytoplasm] + NADH [cytoplasm] + 0.0161249 prot-A0A8B4BUT8 [unknownCompartment3] → (2-Naphthyl)methanol [cytoplasm] + NAD [cytoplasm]
   Genes: SAMN02745208_01345

1511. 3-hydroxyadipyl-CoA dehydrogenase (R0744_EXP_1)
   (3S)-3-Hydroxyadipyl-CoA [cytoplasm] + NAD [cytoplasm] + 0.000194335 prot-A0A8B4BW45 [unknownCompartment3] → 3-Oxoadipyl-CoA [cytoplasm] + H+ [cytoplasm] + NADH [cytoplasm]
   Genes: SAMN02745208_02428

1512. 3-hydroxyadipyl-CoA dehydrogenase (reversible) (R0744_REV_EXP_1)
   3-Oxoadipyl-CoA [cytoplasm] + H+ [cytoplasm] + NADH [cytoplasm] + 0.0173377 prot-A0A8B4BW45 [unknownCompartment3] → (3S)-3-Hydroxyadipyl-CoA [cytoplasm] + NAD [cytoplasm]
   Genes: SAMN02745208_02428

1513. 3-hydroxyadipyl-CoA dehydrogenase (R0744_EXP_2)
   (3S)-3-Hydroxyadipyl-CoA [cytoplasm] + NAD [cytoplasm] + 0.000532723 prot-A0A8B4BV79 [unknownCompartment3] → 3-Oxoadipyl-CoA [cytoplasm] + H+ [cytoplasm] + NADH [cytoplasm]
   Genes: SAMN02745208_01977

1514. 3-hydroxyadipyl-CoA dehydrogenase (reversible) (R0744_REV_EXP_2)
   3-Oxoadipyl-CoA [cytoplasm] + H+ [cytoplasm] + NADH [cytoplasm] + 0.0475272 prot-A0A8B4BV79 [unknownCompartment3] → (3S)-3-Hydroxyadipyl-CoA [cytoplasm] + NAD [cytoplasm]
   Genes: SAMN02745208_01977

1515. 4-(gamma-L-glutamylamino)butanal:NAD+ oxidoreductase (R0751)
   H2O [cytoplasm] + NAD [cytoplasm] + gamma-Glutamyl-gamma-aminobutyraldehyde [cytoplasm] + 0.0593002 prot-A0A8B4BTY1 [unknownCompartment3] → 4-(L-gamma-Glutamylamino)butanoate [cytoplasm] + H+ [cytoplasm] + NADH [cytoplasm]
   Genes: SAMN02745208_00509

1516. 4-(gamma-L-glutamylamino)butanal:NAD+ oxidoreductase (reversible) (R0751_REV)
   4-(L-gamma-Glutamylamino)butanoate [cytoplasm] + H+ [cytoplasm] + NADH [cytoplasm] + 0.0593002 prot-A0A8B4BTY1 [unknownCompartment3] → H2O [cytoplasm] + NAD [cytoplasm] + gamma-Glutamyl-gamma-aminobutyraldehyde [cytoplasm]
   Genes: SAMN02745208_00509

1517. gamma-glutamyl-gamma-aminobutyraldehyde dehydrogenase (R0752)
   H2O [cytoplasm] + NADP [cytoplasm] + gamma-Glutamyl-gamma-aminobutyraldehyde [cytoplasm] + 0.0593002 prot-A0A8B4BTY1 [unknownCompartment3] → 4-(L-gamma-Glutamylamino)butanoate [cytoplasm] + H+ [cytoplasm] + NADPH [cytoplasm]
   Genes: SAMN02745208_00509

1518. gamma-glutamyl-gamma-aminobutyrate hydrolase (R0753)
   4-(L-gamma-Glutamylamino)butanoate [cytoplasm] + H2O [cytoplasm] + 0.341083 prot-A0A8B4BUY3 [unknownCompartment3] → GABA [cytoplasm] + L-Glutamate [cytoplasm]
   Genes: SAMN02745208_01090

1519. 1,2-epoxyphenylacetyl-CoA isomerase (R0772)
   2-(1-2-Epoxy-1-2-dihydrophenyl)acetyl-CoA [cytoplasm] + 0.164852 prot-A0A8B4BU05 [unknownCompartment3] → 2-Oxepin-2(3H)-ylideneacetyl-CoA [cytoplasm]
   Genes: SAMN02745208_00539

1520. 1,2-epoxyphenylacetyl-CoA isomerase (reversible) (R0772_REV)
   2-Oxepin-2(3H)-ylideneacetyl-CoA [cytoplasm] + 29.6881 prot-A0A8B4BU05 [unknownCompartment3] → 2-(1-2-Epoxy-1-2-dihydrophenyl)acetyl-CoA [cytoplasm]
   Genes: SAMN02745208_00539

1521. isopropanol dehydrogenase;propan-2-ol dehydrogenase (R0779)
   NAD [cytoplasm] + Propan-2-ol [cytoplasm] + 1.82743 prot-A0A8B4BWX8 [unknownCompartment3] → Acetone [cytoplasm] + H+ [cytoplasm] + NADH [cytoplasm]
   Genes: SAMN02745208_02746

1522. isopropanol dehydrogenase;propan-2-ol dehydrogenase (reversible) (R0779_REV)
   Acetone [cytoplasm] + H+ [cytoplasm] + NADH [cytoplasm] + 0.726231 prot-A0A8B4BWX8 [unknownCompartment3] → NAD [cytoplasm] + Propan-2-ol [cytoplasm]
   Genes: SAMN02745208_02746

1523. Lactose galactohydrolase (R0787)
   H2O [cytoplasm] + Lactose [cytoplasm] + 0.00335154 prot-A0A8B4BV45 [unknownCompartment3] → Galactose [cytoplasm] + Glucose [cytoplasm]
   Genes: SAMN02745208_01947

1524. pyridoxine 4-dehydrogenase (R0796)
   NADP [cytoplasm] + Pyridoxine [cytoplasm] + 6.22513 prot-A0A8B4BYA3 [unknownCompartment3] → H+ [cytoplasm] + NADPH [cytoplasm] + Pyridoxal [cytoplasm]
   Genes: SAMN02745208_02929

1525. pyridoxine 4-dehydrogenase (reversible) (R0796_REV)
   H+ [cytoplasm] + NADPH [cytoplasm] + Pyridoxal [cytoplasm] + 2.21418 prot-A0A8B4BYA3 [unknownCompartment3] → NADP [cytoplasm] + Pyridoxine [cytoplasm]
   Genes: SAMN02745208_02929

1526. D-serine:proton symporter (T0077)
   D-Serine [extracellular] + H+ [extracellular] + 0.279904 prot-A0A8B4C102 [unknownCompartment3] → D-Serine [cytoplasm] + H+ [cytoplasm]
   Genes: SAMN02745208_02927

1527. D-serine:proton symporter (reversible) (T0077_REV)
   D-Serine [cytoplasm] + H+ [cytoplasm] + 0.279904 prot-A0A8B4C102 [unknownCompartment3] → D-Serine [extracellular] + H+ [extracellular]
   Genes: SAMN02745208_02927

1528. cellobiose PTS system EIIA component (T0087)
   H+ [extracellular] + Lactose [extracellular] + 0.0828493 prot-A0A8B4BWD8 [unknownCompartment3] + 0.0675171 prot-A0A8B4BXW8 [unknownCompartment3] + 0.282157 prot-A0A8B4BYK0 [unknownCompartment3] → H+ [cytoplasm] + Lactose [cytoplasm]
   Genes: SAMN02745208_02353 and SAMN02745208_02354 and SAMN02745208_03039

1529. cellobiose PTS system EIIA component (reversible) (T0087_REV)
   H+ [cytoplasm] + Lactose [cytoplasm] + 0.0828493 prot-A0A8B4BWD8 [unknownCompartment3] + 0.0675171 prot-A0A8B4BXW8 [unknownCompartment3] + 0.282157 prot-A0A8B4BYK0 [unknownCompartment3] → H+ [extracellular] + Lactose [extracellular]
   Genes: SAMN02745208_02353 and SAMN02745208_02354 and SAMN02745208_03039